agita_genomic (mishakula-group/Dechloromonas_agitata_GSM): Selenoamino acid metabolism
Organism: an organism or community that the file does not name
4 reactions and 7 genes.
The model file names no subsystems; reactions are grouped by the subsystem or pathway that their identifiers have in BiGG, VMH, KEGG or MetaCyc, so a group may be only a fragment of its pathway.

1. ATP:selenide, water phosphotransferase (SELNPS), EC 2.7.9.3
   ATP-c0 + H2O-c0 + Selenide-c0 <-> AMP-c0 + 2 H+-c0 + Phosphate-c0 + Selenophosphate-c0  (cytosol)
   Genes: NZ_KI912532_1_2029054_2030031

2. O3-Acetyl-L-serine acetate-lyase (adding hydrogen sulfide) (ACSERL), EC 2.5.1.47
   O-Acetyl-L-serine-c0 + Selenide-c0 -> Acetate-c0 + H+-c0 + Selenocysteine-c0  (cytosol)
   Genes: NZ_KI912532_1_3300241_3299729 or NZ_KI912532_1_979589_978666

3. Selenocystathionine Lysteine-lyase (deaminating) (SELCYSTGL), EC 4.4.1.1, 4.2.1.15
   H2O-c0 + Selenocystathionine-c0 <-> 2-Oxobutyrate-c0 + NH3-c0 + Selenocysteine-c0  (cytosol)
   Genes: NZ_KI912532_1_3148521_3149789 or NZ_KI912532_1_89936_88902

4. Selenocystathionine L-homocysteine-lyase (deaminating) (SELCYSTL), EC 4.4.1.13, 4.4.1.6, 4.4.1.8
   H2O-c0 + Selenocystathionine-c0 -> NH3-c0 + Pyruvate-c0 + Selenohomocysteine-c0  (cytosol)
   Genes: NZ_KI912532_1_3148515_3149783 or NZ_KI912532_1_89963_88911

Genes: NZ_KI912532_1_2029054_2030031, NZ_KI912532_1_3300241_3299729, NZ_KI912532_1_979589_978666, NZ_KI912532_1_3148521_3149789, NZ_KI912532_1_89936_88902, NZ_KI912532_1_3148515_3149783, NZ_KI912532_1_89963_88911